TCA cycle in Campylobacter hominis ATCC BAA 381
Subsystem of EMBL GEMs Campylobacter hominis ATCC BAA 381, a genome-scale metabolic model of Campylobacter hominis ATCC BAA 381. It holds 3 reactions and 6 genes.
The model file names no subsystems; reactions are grouped by the subsystem or pathway that their identifiers have in BiGG, VMH, KEGG or MetaCyc, so a group may be only a fragment of its pathway.

reaction | equation | compartment | EC | gene rule | PMID
PC: Pyruvate carboxylase | ATP + Bicarbonate + Pyruvate => ADP + H+ + Oxaloacetate + Phosphate | cytosol | 6.4.1.1 | WP_012108658.1 or (WP_012108658.1 and WP_012109448.1) | -
FRD5 | Fumarate + Menaquinol 6 => Succinate + Menaquinone 6 | cytosol | 1.3.99.1 | WP_012108711.1 and WP_012108712.1 and WP_012108713.1 | -
MDH4 | L-Malate + Menaquinone 6 => Oxaloacetate + Menaquinol 6 | cytosol | 1.1.99.16 | WP_012109462.1 | -